Glycine and Serine Metabolism in an organism or community that the file does not name
Subsystem of 17453 (SBRG/Pseudomonas_putida_GEMs), a genome-scale metabolic model of an organism or community that the file does not name. It holds 10 reactions and 17 genes.
The model file names no subsystems; reactions are grouped by the subsystem or pathway that their identifiers have in BiGG, VMH, KEGG or MetaCyc, so a group may be only a fragment of its pathway.

1. phosphoglycerate dehydrogenase (PGCD), EC 1.1.1.95
   3-Phospho-D-glycerate + NAD+ => 3-Phosphohydroxypyruvate + H+ + NADH  (cytosol)
   Genes: PP_5155

2. phosphoserine transaminase (PSERT), EC 2.6.1.52
   3-Phosphohydroxypyruvate + L-Glutamate => 2-Oxoglutarate + O-Phospho-L-serine  (cytosol)
   Genes: PP_1768

3. phosphoserine phosphatase L serine (PSP_L), EC 3.1.3.3
   H2O + O-Phospho-L-serine => Phosphate + L-Serine  (cytosol)
   Genes: PP_4909

4. glycine hydroxymethyltransferase (GHMT2r), EC 2.1.2.1
   L-Serine + 5,6,7,8-Tetrahydrofolate => Glycine + H2O + 5,10-Methylenetetrahydrofolate  (cytosol)
   Genes: PP_0671 or PP_0322

5. L serine dehydrogenase (LSERDHr), EC 1.1.1.276
   NADP+ + L-Serine <=> 2-Aminomalonate semialdehyde + H+ + NADPH  (cytosol)
   Genes: PP_4862 or 12633_02287

6. L serine deaminase (SERD_L), EC 4.3.1.17
   L-Serine => Ammonium + Pyruvate  (cytosol)
   Genes: PP_0297 or PP_0987

7. sarcosine oxidase (SARCOX), EC 1.5.3.1
   H2O + O2 + Sarcosine => Formaldehyde + Glycine + Hydrogen peroxide  (cytosol)
   Genes: 12633_00892 or 12633_05072 or 12633_03288 or 12633_00354 or 12633_00356

8. S-2-hydroxyglutarate oxidase (SHGO)
   (S)-2-Hydroxyglutarate + O2 => 2-Oxoglutarate + Hydrogen peroxide  (cytosol)
   Genes: PP_2910

9. D-serine deaminase (SERD_D), EC 4.3.1.18
   D-Serine => Ammonium + Pyruvate  (cytosol)
   Genes: 12633_02205
   Rhea http://identifiers.org/rhea/13977, http://identifiers.org/rhea/13978

10. Glycerate kinase (GLYCK2), EC 2.7.1.165, 2.7.1.31
   ATP + (R)-Glycerate => D-Glycerate 2-phosphate + ADP + H+  (cytosol)
   Genes: 12633_02800
   Rhea http://identifiers.org/rhea/27377, http://identifiers.org/rhea/27378

Genes: PP_0671, PP_0322, PP_4862, 12633_02287, PP_5155, PP_1768, PP_4909, 12633_00892, 12633_05072, 12633_03288, 12633_00354, 12633_00356, PP_0297, PP_0987, PP_2910, 12633_02205, 12633_02800